Path2Models BMID000000141945: Reactions with no subsystem (part 2 of 4)
Organism: Waddlia chondrophila (strain ATCC VR-1470 / WSU 86-1044)
524 reactions and 368 genes.

- AMP + a [glycine-cleavage complex H protein] N6-lipoyl-L-lysine ⇌ an apo glycine-cleavage complex H protein + lipoyl-AMP(1-) in the intracellular. MNXR62758_i (EC 2.7.7.63), encoded by MetaCyc_GHGA_1777_MONOMER.
- AMP + a [lipoyl-carrier protein] N6-lipoyl-L-lysine ⇌ lipoyl-AMP(1-) + lipoylprotein in the intracellular. MNXR63595_i (EC 2.7.7.63), encoded by MetaCyc_GHGA_1777_MONOMER or MetaCyc_GHGA_789_MONOMER.
- H2O + a [lipoyl-carrier protein] N6-lipoyl-L-lysine ⇌ lipoate + lipoylprotein in the intracellular. MNXR62751_i (EC 3.5.1.-), no gene assigned.
- a [lipoyl-carrier protein] N6-lipoyl-L-lysine + glycine cleavage system lipoyl carrier ⇌ a [glycine-cleavage complex H protein] N6-lipoyl-L-lysine + lipoylprotein in the intracellular. MNXR62752_i (EC 2.3.1.200), no gene assigned.
- Dimethylallyl diphosphate + polynucleotide ⇌ diphosphate(3-) + a tRNA containing N6-dimethylallyladenosine in the intracellular. MNXR63935_i (EC 2.5.1.75), encoded by MetaCyc_GHGA_1380_MONOMER.
- diphosphate(3-) + AMP + propanoyl-CoA ⇌ CoA + ATP + propionate in the intracellular. MNXR62077_i (EC 6.2.1.17), encoded by MetaCyc_GHGA_1064_MONOMER.
- H(+) + diphosphate(3-) + GTP ⇌ H(+) + guanosine 3'-diphosphate 5'-triphosphate + H2O in the intracellular. MNXR63945_i (EC 3.1.7.2), no gene assigned.
- H(+) + diphosphate(3-) + CMP-N-acetyl-beta-neuraminate ⇌ CTP(3-) + N-acetylneuraminate in the intracellular. MNXR63849_i (EC 2.7.7.43), no gene assigned.
- H2O + N-acetyl-alpha-D-mannosamine + phosphoenolpyruvate ⇌ phosphate + N-acetylneuraminate in the intracellular. MNXR62044_i (EC 2.5.1.56), encoded by MetaCyc_GHGA_976_MONOMER.
- 2 H2O + CTP(3-) ⇌ H(+) + 2 H(+) + CMP + 2 phosphate in the intracellular. MNXR9881_i (EC 3.6.1.5), no gene assigned.
- H2O + dCTP(3-) + an oxidized flavodoxin ⇌ a reduced flavodoxin + CTP(3-) in the intracellular. MNXR24363_i, no gene assigned.
- H2O + an oxidized flavodoxin + dUTP(3-) ⇌ UTP (3-) + a reduced flavodoxin in the intracellular. MNXR24364_i, no gene assigned.
- H2O + dATP + an oxidized flavodoxin ⇌ ATP + a reduced flavodoxin in the intracellular. MNXR24365_i, no gene assigned.
- H2O + dGTP(3-) + an oxidized flavodoxin ⇌ a reduced flavodoxin + GTP in the intracellular. MNXR24366_i, no gene assigned.
- H(+) + 2 H(+) + UMP(2-) + 2 phosphate ⇌ UTP (3-) + 2 H2O in the intracellular. MNXR14429_i (EC 3.1.3.2, 3.6.1.29, 3.6.1.5), no gene assigned.
- diphosphate(3-) + AMP + a (R)-2-hydroxy straight chain 2,3,4-saturated fatty acyl CoA ⇌ CoA + ATP + a (R)-2-hydroxy straight chain 2,3,4-saturated fatty acid in the intracellular. MNXR64146_i (EC 6.2.1.-), no gene assigned.
- H2O + dATP ⇌ H(+) + diphosphate(3-) + dAMP in the intracellular. MNXR3900_i (EC 3.6.1.-), encoded by MetaCyc_GHGA_564_MONOMER or MetaCyc_GHGA_1373_MONOMER.
- ATP + myristate + holo-[acyl-carrier protein] ⇌ diphosphate(3-) + AMP + a myristoyl-[acp] in the intracellular. MNXR62884_i (EC 6.2.1.20), encoded by MetaCyc_GHGA_702_MONOMER or MetaCyc_GHGA_1370_MONOMER.
- H(+) + a myristoyl-[acp] + malonyl-CoA ⇌ CoA + CO(2) + a 3-oxo-palmitoyl-[acp] in the intracellular. MNXR63797_i (EC 2.3.1.41), encoded by MetaCyc_GHGA_1189_MONOMER or MetaCyc_GHGA_1374_MONOMER.
- CO(2) + a 3-oxo-palmitoyl-[acp] + holo-[acyl-carrier protein] ⇌ a myristoyl-[acp] + a malonyl-[acp] in the intracellular. MNXR37885_i (EC 2.3.1.41), encoded by MetaCyc_GHGA_1189_MONOMER or MetaCyc_GHGA_1374_MONOMER.
- H(+) + NADH(2-) + a trans tetradec-2-enoyl-[acp] ⇌ a myristoyl-[acp] + NAD(+) in the intracellular. MNXR23953_i (EC 1.3.1.9), encoded by MetaCyc_GHGA_642_MONOMER.
- (KDO)2-(palmitoleoyl-myristoyl)-lipid A + holo-[acyl-carrier protein] ⇌ a myristoyl-[acp] + (KDO)2-(palmitoleoyl)-lipid IVA in the intracellular. MNXR37202_i (EC 2.3.1.-), no gene assigned.
- holo-[acyl-carrier protein] + Kdo2-lipid A(6-) ⇌ (KDO)2-(lauroyl)-lipid IVA + a myristoyl-[acp] in the intracellular. MNXR37201_i (EC 2.3.1.-), no gene assigned.
- (KDO)2-(palmitoleoyl)-lipid IVA + holo-[acyl-carrier protein] ⇌ a palmitoleoyl-[acp] + (KDO)2-lipid IVA in the intracellular. MNXR37224_i (EC 2.3.1.-), no gene assigned.
- H2O + a palmitoleoyl-[acp] ⇌ H(+) + holo-[acyl-carrier protein] + palmitoleate in the intracellular. MNXR37888_i (EC 3.1.2.14), no gene assigned.
- 1-palmitoyl-sn-glycerol 3-phosphate + a palmitoyl-[acp] ⇌ dipalmitoyl phosphatidate + holo-[acyl-carrier protein] in the intracellular. MNXR38007_i (EC 2.3.1.51), encoded by MetaCyc_GHGA_309_MONOMER.
- H2O + a palmitoyl-[acp] ⇌ H(+) + palmitate + holo-[acyl-carrier protein] in the intracellular. MNXR37887_i (EC 3.1.2.14), no gene assigned.
- H2O + a stearoyl-[acp] ⇌ H(+) + stearate + holo-[acyl-carrier protein] in the intracellular. MNXR63775_i (EC 3.1.2.14), no gene assigned.
- H(+) + UDP-2,3-bis(3-hydroxytetradecanoyl)-D-glucosamine(2-) + holo-[acyl-carrier protein] ⇌ UDP-3-O-[(3R)-3-hydroxytetradecanoyl]-D-glucosamine(1-) + an (3R)-3-hydroxymyristoyl-[acp] in the intracellular. MNXR38093_i (EC 2.3.1.191), no gene assigned.
- H2O + a trans tetradec-2-enoyl-[acp] ⇌ an (3R)-3-hydroxymyristoyl-[acp] in the intracellular. MNXR23879_i (EC 4.2.1.59), encoded by MetaCyc_GHGA_1509_MONOMER.
- UDP-N-acetyl-alpha-D-glucosamine(2-) + an (3R)-3-hydroxymyristoyl-[acp] ⇌ UDP-3-O-[(3R)-3-hydroxytetradecanoyl]-N-acetyl-alpha-D-glucosamine + holo-[acyl-carrier protein] in the intracellular. MNXR38095_i (EC 2.3.1.129), encoded by MetaCyc_GHGA_1193_MONOMER or MetaCyc_GHGA_1508_MONOMER.
- a 3-oxo-cis-Δ7-tetradecenoyl-[acp] + CO(2) + holo-[acyl-carrier protein] ⇌ a cis-Δ5-dodecenoyl-[acp] + a malonyl-[acp] in the intracellular. MNXR37315_i (EC 2.3.1.41), encoded by MetaCyc_GHGA_1189_MONOMER or MetaCyc_GHGA_1374_MONOMER.
- H(+) + a trans-Δ3-cis-Δ5-dodecenoyl-[acp] + NADPH ⇌ a cis-Δ5-dodecenoyl-[acp] + NADP(+) in the intracellular. MNXR24132_i (EC 1.3.1.10), no gene assigned.
- a (1'-hydroxy-3',5'-dioxo-2'-(3''-oxobutanoyl)cyclohexyl)-3,5-dioxohexanethioate-[PKS-acp] + NADPH ⇌ a (1',5'-dihydroxy-3'-oxo-2'-(3''-oxobutanoyl)cyclohexyl)-3,5-dioxohexanethioate-[PKS-acp] + NADP(+) in the intracellular. MNXR24381_i (EC 1.3.1.-), encoded by MetaCyc_GHGA_519_MONOMER.
- H(+) + [protein]-disulfide + NADPH ⇌ [protein]-dithiol + NADP(+) in the intracellular. protein-dithiol:NADP+ oxidoreductase (EC 1.8.1.8), encoded by MetaCyc_GHGA_116_MONOMER. KEGG R03914.
- H(+) + NADPH + acetoacetyl-CoA ⇌ (R)-3-hydroxybutanoyl-CoA(4-) + NADP(+) in the intracellular. MNXR63284_i (EC 1.1.1.36), encoded by MetaCyc_GHGA_1187_MONOMER.
- H(+) + a trans-Δ3-cis-Δ7-tetradecenoyl-[acp] + NADPH ⇌ a cis-Δ7-tetradecenoyl-[acp] + NADP(+) in the intracellular. MNXR20967_i (EC 1.3.1.10), no gene assigned.
- a 3-oxo-cis-Δ9-hexadecenoyl-[acp] + CO(2) + holo-[acyl-carrier protein] ⇌ a cis-Δ7-tetradecenoyl-[acp] + a malonyl-[acp] in the intracellular. MNXR37316_i (EC 2.3.1.41), no gene assigned.
- a cis-delta17-C36:1-[acp] + a malonyl-[acp] ⇌ a cis-delta19-3-oxo-C38:1-[acp] + CO(2) + holo-[acyl-carrier protein] in the intracellular. MNXR64009_i (EC 2.3.1.41), encoded by MetaCyc_GHGA_1189_MONOMER or MetaCyc_GHGA_1374_MONOMER.
- a cis-delta11-3-oxo-C30:1-[acp] + CO(2) + holo-[acyl-carrier protein] ⇌ a cis-delta9-C28:1-[acp] + a malonyl-[acp] in the intracellular. MNXR64020_i (EC 2.3.1.41), encoded by MetaCyc_GHGA_1189_MONOMER or MetaCyc_GHGA_1374_MONOMER.
- a cis-delta5-C24:1-[acp] + a malonyl-[acp] ⇌ a cis-delta7-3-oxo-C26:1-[acp] + CO(2) + holo-[acyl-carrier protein] in the intracellular. MNXR64045_i (EC 2.3.1.41), encoded by MetaCyc_GHGA_1189_MONOMER or MetaCyc_GHGA_1374_MONOMER.
- H(+) + a cis-delta7-3-oxo-C26:1-[acp] + NADPH ⇌ a cis-delta7-3-hydroxyC26:1-[acp] + NADP(+) in the intracellular. MNXR64052_i (EC 1.1.1.100), no gene assigned.
- H(+) + a trans-Δ3-cis-Δ9-hexadecenoyl-[acp] + NADPH ⇌ NADP(+) + a palmitoleoyl-[acp] in the intracellular. MNXR20971_i (EC 1.3.1.10), no gene assigned.
- a 3-oxo-cis-vaccenoyl-[acp] + CO(2) + holo-[acyl-carrier protein] ⇌ a palmitoleoyl-[acp] + a malonyl-[acp] in the intracellular. MNXR36778_i (EC 2.3.1.179), no gene assigned.
- a cis-delta11-C30:1-[acp] + a malonyl-[acp] ⇌ a cis-delta13-3-oxo-C32:1-[acp] + CO(2) + holo-[acyl-carrier protein] in the intracellular. MNXR64034_i (EC 2.3.1.41), encoded by MetaCyc_GHGA_1189_MONOMER or MetaCyc_GHGA_1374_MONOMER.
- H(+) + a cis-delta13-3-oxo-C32:1-[acp] + NADPH ⇌ a cis-delta13-3-hydroxyC32:1-[acp] + NADP(+) in the intracellular. MNXR64039_i (EC 1.1.1.100), no gene assigned.
- 2 H(+) + riboflavin + NADPH ⇌ H(+) + reduced riboflavin + NADP(+) in the intracellular. reduced-riboflavin:NADP+ oxidoreductase (EC 1.5.1.30, 1.5.1.41), encoded by MetaCyc_GHGA_878_MONOMER or MetaCyc_GHGA_1265_MONOMER. KEGG R05707.
- glycolaldehyde + H(+) + NADPH ⇌ ethylene glycol + NADP(+) in the intracellular. RXN-14023, encoded by MetaCyc_GHGA_514_MONOMER.
- H(+) + 2 nitrate + NADP(+) ⇌ 2 nitric oxide + 2 dioxygen + NADPH in the intracellular. nitric oxide, NADPH2:oxygen oxidoreductase (EC 1.14.12.17), encoded by MetaCyc_GHGA_468_MONOMER. KEGG R05725.
- 3 H(+) + a reduced c-type cytochrome + nitric oxide ⇌ ferricytochrome c + hydroxylamine in the intracellular. MNXR63083_i (EC 1.7.2.-), no gene assigned.
- 2 H2O + 4 ferricytochrome c ⇌ 4 a reduced c-type cytochrome + dioxygen in the intracellular. MNXR61914_i (EC 1.9.3.1), encoded by MetaCyc_GHGA_1963_MONOMER or MetaCyc_GHGA_1964_MONOMER.
- H2O + 2 ferricytochrome c + dinitrogen ⇌ 2 H(+) + 2 a reduced c-type cytochrome + dinitrogen oxide in the intracellular. MNXR62554_i (EC 1.7.2.4), no gene assigned.
- H2O + nitric oxide + ferricytochrome c ⇌ 2 H(+) + nitrite + a reduced c-type cytochrome in the intracellular. MNXR62051_i (EC 1.7.2.1), no gene assigned.
- H2O + 2 ferricytochrome c + dinitrogen oxide ⇌ 2 H(+) + 2 a reduced c-type cytochrome + 2 nitric oxide in the intracellular. MNXR62050_i (EC 1.7.2.5), encoded by MetaCyc_GHGA_480_MONOMER.
- 8 H(+) + 2 H2O + 2 L-glutamine residue ⇌ 8 H(+) + 2 an ubiquinol + dioxygen in the intracellular. MNXR63907_i (EC 1.10.3.10), encoded by MetaCyc_GHGA_486_MONOMER or MetaCyc_GHGA_487_MONOMER or MetaCyc_GHGA_488_MONOMER or MetaCyc_GHGA_489_MONOMER.
- (S)-dihydroorotate + L-glutamine residue ⇌ an ubiquinol + orotate in the intracellular. MNXR63948_i (EC 1.3.5.2, 1.3.99.11), no gene assigned.
- beta-D-glucose + L-glutamine residue ⇌ an ubiquinol + D-glucono-1,5-lactone in the intracellular. MNXR61961_i (EC 1.1.5.2), no gene assigned.
- 4 H(+) + 2 H2O + 2 L-glutamine residue ⇌ 4 H(+) + 2 an ubiquinol + dioxygen in the intracellular. MNXR63906_i (EC 1.10.3.-), encoded by MetaCyc_GHGA_785_MONOMER.
- L-glutamine residue + sn-glycerol 3-phosphate(2-) ⇌ an ubiquinol + glycerone phosphate in the intracellular. MNXR63900_i (EC 1.1.5.3), no gene assigned.
- Ubiquinone-8 + sn-glycerol 3-phosphate(2-) ⇌ ubiquinol-8 + glycerone phosphate in the intracellular. MNXR55516_i (EC 1.1.5.3, 1.1.99.5), encoded by MetaCyc_GHGA_903_MONOMER.
- glycerone phosphate + an electron-transfer-related quinol ⇌ an electron-transfer-related quinone + sn-glycerol 3-phosphate(2-) in the intracellular. MNXR49865_i (EC 1.1.5.3), encoded by MetaCyc_GHGA_903_MONOMER.
- 2 H2O + linoleate + an oxidized electron acceptor ⇌ AH2 + oleate + dioxygen in the intracellular. MNXR58323_i (EC 1.14.19.-, 1.14.19.6), encoded by MetaCyc_GHGA_1391_MONOMER.
- H(+) + NADH(2-) + an oxidized electron acceptor ⇌ AH2 + NAD(+) in the intracellular. NADH:acceptor oxidoreductase (EC 1.6.99.3, 1.6.99.5), encoded by MetaCyc_GHGA_430_MONOMER. KEGG R00281.
- H(+) + NADH(2-) + a trans-octadec-2-enoyl-[acp] ⇌ a stearoyl-[acp] + NAD(+) in the intracellular. MNXR23934_i (EC 1.3.1.9), encoded by MetaCyc_GHGA_642_MONOMER.
- stearate + ATP + holo-[acyl-carrier protein] ⇌ diphosphate(3-) + AMP + a stearoyl-[acp] in the intracellular. MNXR62886_i (EC 6.2.1.20), no gene assigned.
- ATP + laurate + holo-[acyl-carrier protein] ⇌ diphosphate(3-) + AMP + a dodecanoyl-[acp] in the intracellular. MNXR54932_i (EC 6.2.1.20), encoded by MetaCyc_GHGA_702_MONOMER or MetaCyc_GHGA_1370_MONOMER.
- H(+) + NADH(2-) + a trans dodec-2-enoyl-[acp] ⇌ a dodecanoyl-[acp] + NAD(+) in the intracellular. MNXR23952_i (EC 1.3.1.9), no gene assigned.
- CO(2) + a 3-oxo-myristoyl-[acp] + holo-[acyl-carrier protein] ⇌ a dodecanoyl-[acp] + a malonyl-[acp] in the intracellular. MNXR37884_i (EC 2.3.1.41), no gene assigned.
- a cis-delta13-C32:1-[acp] + a malonyl-[acp] ⇌ a cis-delta15-3-oxo-C34:1-[acp] + CO(2) + holo-[acyl-carrier protein] in the intracellular. MNXR64047_i (EC 2.3.1.41), encoded by MetaCyc_GHGA_1189_MONOMER or MetaCyc_GHGA_1374_MONOMER.
- H(+) + a cis-delta15-3-oxo-C34:1-[acp] + NADPH ⇌ a cis-delta15-3-hydroxyC34:1-[acp] + NADP(+) in the intracellular. MNXR64051_i (EC 1.1.1.100), no gene assigned.
- 1-pyrroline-3-hydroxy-5-carboxylate + NADP(+) + 2 H2O ⇌ NADPH + H(+) + 4-hydroxy-L-glutamate: C5H8NO5 in the intracellular. RXN-14050, encoded by MetaCyc_GHGA_1846_MONOMER.
- 2 NADPH + 5-dehydro episterol ⇌ 24-methylenecholesterol + 2 NADP(+) in the intracellular. MNXR63314_i (EC 1.3.1.21), encoded by MetaCyc_GHGA_1842_MONOMER.
- 5-dehydroavenasterol + 2 NADPH ⇌ isofucosterol + 2 NADP(+) in the intracellular. MNXR22589_i (EC 1.3.1.21), encoded by MetaCyc_GHGA_1842_MONOMER.
- H(+) + NADPH + 7-dehydrodesmosterol ⇌ NADP(+) + desmosterol in the intracellular. MNXR1551_i (EC 1.3.1.21), encoded by MetaCyc_GHGA_1842_MONOMER.
- H(+) + NADPH + 3-oxo-docosapentaenoyl-CoA ⇌ NADP(+) + 3-hydroxy-docosapentaenoyl-CoA in the intracellular. MNXR62989_i (EC 1.1.1.100), encoded by MetaCyc_GHGA_513_MONOMER or MetaCyc_GHGA_542_MONOMER or MetaCyc_GHGA_639_MONOMER or MetaCyc_GHGA_1187_MONOMER or MetaCyc_GHGA_1412_MONOMER or MetaCyc_GHGA_1468_MONOMER.
- H(+) + a 3-oxo-glutaryl-[acp] methyl ester + NADPH ⇌ a 3R-hydroxyglutaryl-[acp] methyl ester + NADP(+) in the intracellular. MNXR21506_i (EC 1.1.1.100), encoded by MetaCyc_GHGA_513_MONOMER or MetaCyc_GHGA_542_MONOMER or MetaCyc_GHGA_639_MONOMER or MetaCyc_GHGA_1187_MONOMER or MetaCyc_GHGA_1412_MONOMER or MetaCyc_GHGA_1468_MONOMER.
- H(+) + NADPH + a 3-oxoacyl-[acp] ⇌ NADP(+) + a (3R)-3-hydroxyacyl-[acyl-carrier protein] in the intracellular. MNXR19616_i (EC 1.1.1.100), encoded by MetaCyc_GHGA_513_MONOMER or MetaCyc_GHGA_542_MONOMER or MetaCyc_GHGA_639_MONOMER or MetaCyc_GHGA_1187_MONOMER or MetaCyc_GHGA_1412_MONOMER or MetaCyc_GHGA_1468_MONOMER.
- H2O + a trans-2-enoyl-[acyl-carrier protein] ⇌ a (3R)-3-hydroxyacyl-[acyl-carrier protein] in the intracellular. MNXR19611_i (EC 4.2.1.59), no gene assigned.
- H(+) + a 3-oxo-petroslinoyl-[acp] + NADPH ⇌ a (R)-3-hydroxypetroselinoyl-[acp] + NADP(+) in the intracellular. MNXR23888_i (EC 1.1.1.100), no gene assigned.
- H(+) + a cis,cis-delta19,37-3-oxo-C56:2-[acp] + NADPH ⇌ a cis,cis-delta19,37-3-hydroxy-C56:2-[acp] + NADP(+) in the intracellular. MNXR64059_i (EC 1.1.1.100), encoded by MetaCyc_GHGA_513_MONOMER or MetaCyc_GHGA_542_MONOMER or MetaCyc_GHGA_639_MONOMER or MetaCyc_GHGA_1187_MONOMER or MetaCyc_GHGA_1412_MONOMER or MetaCyc_GHGA_1468_MONOMER.
- H(+) + a cis,cis-delta15,27-3-oxo-C46:2-[acp] + NADPH ⇌ a cis,cis-delta15,27-3-hydroxyC46:2-[acp] + NADP(+) in the intracellular. MNXR64065_i (EC 1.1.1.100), encoded by MetaCyc_GHGA_513_MONOMER or MetaCyc_GHGA_542_MONOMER or MetaCyc_GHGA_639_MONOMER or MetaCyc_GHGA_1187_MONOMER or MetaCyc_GHGA_1412_MONOMER or MetaCyc_GHGA_1468_MONOMER.
- H(+) + a cis,cis-delta9,27-3-oxo-C46:2-[acp] + NADPH ⇌ a cis,cis-delta9,27-3-hydroxyC46:2-[acp] + NADP(+) in the intracellular. MNXR64073_i (EC 1.1.1.100), encoded by MetaCyc_GHGA_513_MONOMER or MetaCyc_GHGA_542_MONOMER or MetaCyc_GHGA_639_MONOMER or MetaCyc_GHGA_1187_MONOMER or MetaCyc_GHGA_1412_MONOMER or MetaCyc_GHGA_1468_MONOMER.
- H(+) + NADPH + a 3-oxo-myristoyl-[acp] ⇌ NADP(+) + an (3R)-3-hydroxymyristoyl-[acp] in the intracellular. MNXR23878_i (EC 1.1.1.100), no gene assigned.
- H(+) + a 3-oxo-cis-Δ5-dodecenoyl-[acp] + NADPH ⇌ a 3R-hydroxy cis Δ5-dodecenoyl-[acp] + NADP(+) in the intracellular. MNXR24130_i (EC 1.1.1.100), encoded by MetaCyc_GHGA_513_MONOMER or MetaCyc_GHGA_542_MONOMER or MetaCyc_GHGA_639_MONOMER or MetaCyc_GHGA_1187_MONOMER or MetaCyc_GHGA_1412_MONOMER or MetaCyc_GHGA_1468_MONOMER.
- a trans-Δ3-cis-Δ5-dodecenoyl-[acp] + H2O ⇌ a 3R-hydroxy cis Δ5-dodecenoyl-[acp] in the intracellular. MNXR24131_i (EC 4.2.1.59), no gene assigned.
- H(+) + a cis,cis-delta13,31-3-oxo-C50:2-[acp] + NADPH ⇌ a cis,cis-delta13,31-3-hydroxy C50:2-[acp] + NADP(+) in the intracellular. MNXR64011_i (EC 1.1.1.100), encoded by MetaCyc_GHGA_513_MONOMER or MetaCyc_GHGA_542_MONOMER or MetaCyc_GHGA_639_MONOMER or MetaCyc_GHGA_1187_MONOMER or MetaCyc_GHGA_1412_MONOMER or MetaCyc_GHGA_1468_MONOMER.
- NADPH + a 3-oxo-behenoyl-[acp] ⇌ NADP(+) + a (R)-3-hydroxybehenoyl-[acp] in the intracellular. MNXR24442_i (EC 1.1.1.100), encoded by MetaCyc_GHGA_513_MONOMER or MetaCyc_GHGA_542_MONOMER or MetaCyc_GHGA_639_MONOMER or MetaCyc_GHGA_1187_MONOMER or MetaCyc_GHGA_1412_MONOMER or MetaCyc_GHGA_1468_MONOMER.
- H(+) + NADPH + a 3-oxo-octanoyl-[acp] ⇌ a (R)-3-hydroxyoctanoyl-[acp] + NADP(+) in the intracellular. MNXR23868_i (EC 1.1.1.100), no gene assigned.
- H2O + a trans oct-2-enoyl-[acp] ⇌ a (R)-3-hydroxyoctanoyl-[acp] in the intracellular. MNXR20007_i (EC 4.2.1.59), no gene assigned.
- H(+) + a cis,cis-delta9,21-3-oxo-C40:2-[acp] + NADPH ⇌ a cis,cis-delta9,21-3-hydroxyC40:2-[acp] + NADP(+) in the intracellular. MNXR64037_i (EC 1.1.1.100), encoded by MetaCyc_GHGA_513_MONOMER or MetaCyc_GHGA_542_MONOMER or MetaCyc_GHGA_639_MONOMER or MetaCyc_GHGA_1187_MONOMER or MetaCyc_GHGA_1412_MONOMER or MetaCyc_GHGA_1468_MONOMER.
- H(+) + NADPH + a 3-oxo-decanoyl-[acp] ⇌ NADP(+) + an (R)-3-hydroxydecanoyl-[acp] in the intracellular. MNXR23871_i (EC 1.1.1.100), no gene assigned.
- H2O + a trans-Δ2-decenoyl-[acp] ⇌ an (R)-3-hydroxydecanoyl-[acp] in the intracellular. MNXR20342_i (EC 4.2.1.59), no gene assigned.
- H(+) + a cis,cis-delta17,35-3-oxo-C54:2-[acp] + NADPH ⇌ a cis,cis-delta17,35-3-hydroxyC54:2-[acp] + NADP(+) in the intracellular. MNXR64025_i (EC 1.1.1.100), encoded by MetaCyc_GHGA_513_MONOMER or MetaCyc_GHGA_542_MONOMER or MetaCyc_GHGA_639_MONOMER or MetaCyc_GHGA_1187_MONOMER or MetaCyc_GHGA_1412_MONOMER or MetaCyc_GHGA_1468_MONOMER.
- H(+) + a cis,cis-delta5,17-3-oxo-C36:2-[acp] + NADPH ⇌ a cis,cis-delta5,17-3-hydroxyC36:2[acp] + NADP(+) in the intracellular. MNXR64058_i (EC 1.1.1.100), encoded by MetaCyc_GHGA_513_MONOMER or MetaCyc_GHGA_542_MONOMER or MetaCyc_GHGA_639_MONOMER or MetaCyc_GHGA_1187_MONOMER or MetaCyc_GHGA_1412_MONOMER or MetaCyc_GHGA_1468_MONOMER.
- H(+) + NADPH + a 3-oxo-dodecanoyl-[acp] ⇌ a (R)-3-hydroxydodecanoyl-[acp] + NADP(+) in the intracellular. MNXR23874_i (EC 1.1.1.100), no gene assigned.
- H2O + a trans dodec-2-enoyl-[acp] ⇌ a (R)-3-hydroxydodecanoyl-[acp] in the intracellular. MNXR23875_i (EC 4.2.1.59), no gene assigned.
- H(+) + a cis,cis-delta11,23-3-oxo-C42:2-[acp] + NADPH ⇌ a cis,cis-delta11,23-3-hydroxyC42:2-[acp] + NADP(+) in the intracellular. MNXR64075_i (EC 1.1.1.100), encoded by MetaCyc_GHGA_513_MONOMER or MetaCyc_GHGA_542_MONOMER or MetaCyc_GHGA_639_MONOMER or MetaCyc_GHGA_1187_MONOMER or MetaCyc_GHGA_1412_MONOMER or MetaCyc_GHGA_1468_MONOMER.
- (4S)-4-hydroxy-2,3,4,5-tetrahydro-(2S)-dipicolinate + NADPH + H(+) ⇌ (S)-2,3,4,5-tetrahydrodipicolinate(2-) + NADP(+) + H2O in the intracellular. RXN-14014, encoded by MetaCyc_GHGA_766_MONOMER.
- H(+) + NADPH + an acetoacetyl-[acp] ⇌ NADP(+) + a (R)-3-hydroxybutanoyl-[acp] in the intracellular. MNXR23861_i (EC 1.1.1.100), encoded by MetaCyc_GHGA_513_MONOMER or MetaCyc_GHGA_542_MONOMER or MetaCyc_GHGA_639_MONOMER or MetaCyc_GHGA_1187_MONOMER or MetaCyc_GHGA_1412_MONOMER or MetaCyc_GHGA_1468_MONOMER.
- H2O + a crotonyl-[acp] ⇌ a (R)-3-hydroxybutanoyl-[acp] in the intracellular. MNXR20006_i (EC 4.2.1.59), no gene assigned.
- H(+) + NADPH + 3-oxo-eicosatrienoyl-CoA ⇌ NADP(+) + 3-hydroxy-eicosatrienoyl-CoA in the intracellular. MNXR62733_i (EC 1.1.1.100), encoded by MetaCyc_GHGA_513_MONOMER or MetaCyc_GHGA_542_MONOMER or MetaCyc_GHGA_639_MONOMER or MetaCyc_GHGA_1187_MONOMER or MetaCyc_GHGA_1412_MONOMER or MetaCyc_GHGA_1468_MONOMER.
- H(+) + NADPH + a 3-oxo-hexanoyl-[acp] ⇌ an (R)-3-hydroxyhexanoyl-[acp] + NADP(+) in the intracellular. MNXR23864_i (EC 1.1.1.100), no gene assigned.
- H2O + a trans hex-2-enoyl-[acp] ⇌ an (R)-3-hydroxyhexanoyl-[acp] in the intracellular. MNXR23865_i (EC 4.2.1.59), no gene assigned.
- H(+) + a 3-oxo-cis-Δ9-hexadecenoyl-[acp] + NADPH ⇌ a 3R-hydroxy cis Δ9-hexadecenoyl-[acp] + NADP(+) in the intracellular. MNXR20969_i (EC 1.1.1.100), no gene assigned.
- a 3R-hydroxy cis Δ9-hexadecenoyl-[acp] ⇌ a trans-Δ3-cis-Δ9-hexadecenoyl-[acp] + H2O in the intracellular. MNXR20970_i (EC 4.2.1.59), no gene assigned.
- H(+) + NADPH + a 3-oxo-docosapentaenoyl [acp] ⇌ NADP(+) + 3R-hydroxy-docosapentaenoyl [acp] in the intracellular. MNXR62742_i (EC 1.1.1.100), no gene assigned.
- H(+) + a cis,cis-delta7,25-3-oxo-C44:2-[acp] + NADPH ⇌ a cis,cis-delta7,25-3-hydroxyC44:2-[acp] + NADP(+) in the intracellular. MNXR64056_i (EC 1.1.1.100), encoded by MetaCyc_GHGA_513_MONOMER or MetaCyc_GHGA_542_MONOMER or MetaCyc_GHGA_639_MONOMER or MetaCyc_GHGA_1187_MONOMER or MetaCyc_GHGA_1412_MONOMER or MetaCyc_GHGA_1468_MONOMER.
- H(+) + a cis-delta5-3-oxo-C24:1-[acp] + NADPH ⇌ a cis-delta5-3-hydroxyC24:1-[acp] + NADP(+) in the intracellular. MNXR64080_i (EC 1.1.1.100), no gene assigned.
- H(+) + a 3-oxo-stearoyl-[acp] + NADPH ⇌ a (R)-3-hydroxystearoyl-[acp] + NADP(+) in the intracellular. MNXR23932_i (EC 1.1.1.100), no gene assigned.
- a trans-octadec-2-enoyl-[acp] + H2O ⇌ a (R)-3-hydroxystearoyl-[acp] in the intracellular. MNXR23933_i (EC 4.2.1.59), no gene assigned.
- H(+) + a cis,cis-delta15,33-3-oxo-C52:2-[acp] + NADPH ⇌ a cis,cis-delta15,33-3-hydroxy C52:2-[acp] + NADP(+) in the intracellular. MNXR64017_i (EC 1.1.1.100), encoded by MetaCyc_GHGA_513_MONOMER or MetaCyc_GHGA_542_MONOMER or MetaCyc_GHGA_639_MONOMER or MetaCyc_GHGA_1187_MONOMER or MetaCyc_GHGA_1412_MONOMER or MetaCyc_GHGA_1468_MONOMER.
- H(+) + a cis,cis-delta5,23-3-oxo-C42:2-[acp] + NADPH ⇌ a cis,cis-delta5,23-3-hydroxyC42:2-[acp] + NADP(+) in the intracellular. MNXR64024_i (EC 1.1.1.100), encoded by MetaCyc_GHGA_513_MONOMER or MetaCyc_GHGA_542_MONOMER or MetaCyc_GHGA_639_MONOMER or MetaCyc_GHGA_1187_MONOMER or MetaCyc_GHGA_1412_MONOMER or MetaCyc_GHGA_1468_MONOMER.
- H(+) + a cis,cis-delta19,31-3-oxo-C50:2-[acp] + NADPH ⇌ a cis,cis-delta19,31-3-hydroxyC50:2-[acp] + NADP(+) in the intracellular. MNXR64091_i (EC 1.1.1.100), encoded by MetaCyc_GHGA_513_MONOMER or MetaCyc_GHGA_542_MONOMER or MetaCyc_GHGA_639_MONOMER or MetaCyc_GHGA_1187_MONOMER or MetaCyc_GHGA_1412_MONOMER or MetaCyc_GHGA_1468_MONOMER.
- H(+) + a 3-oxo-pimelyl-[acp] methyl ester + NADPH ⇌ a 3R-hydroxypimelyl-[acp] methyl ester + NADP(+) in the intracellular. MNXR21510_i (EC 1.1.1.100), no gene assigned.
- H(+) + a cis,cis-delta7,19-3-oxo-C38:2-[acp] + NADPH ⇌ a cis,cis-delta7,19-3-hydroxyC38:2-[acp] + NADP(+) in the intracellular. MNXR64040_i (EC 1.1.1.100), encoded by MetaCyc_GHGA_513_MONOMER or MetaCyc_GHGA_542_MONOMER or MetaCyc_GHGA_639_MONOMER or MetaCyc_GHGA_1187_MONOMER or MetaCyc_GHGA_1412_MONOMER or MetaCyc_GHGA_1468_MONOMER.
- H(+) + a cis,cis-delta21,39-3-oxo-C58:2-[acp] + NADPH ⇌ a cis,cis-delta21,39-3-hydroxyC58:2-[acp] + NADP(+) in the intracellular. MNXR64074_i (EC 1.1.1.100), encoded by MetaCyc_GHGA_513_MONOMER or MetaCyc_GHGA_542_MONOMER or MetaCyc_GHGA_639_MONOMER or MetaCyc_GHGA_1187_MONOMER or MetaCyc_GHGA_1412_MONOMER or MetaCyc_GHGA_1468_MONOMER.
- H(+) + a cis,cis-delta11,29-3-oxo-C48:2-[acp] + NADPH ⇌ a cis,cis-delta11,29-3-hydroxy C48:2-[acp] + NADP(+) in the intracellular. MNXR64085_i (EC 1.1.1.100), encoded by MetaCyc_GHGA_513_MONOMER or MetaCyc_GHGA_542_MONOMER or MetaCyc_GHGA_639_MONOMER or MetaCyc_GHGA_1187_MONOMER or MetaCyc_GHGA_1412_MONOMER or MetaCyc_GHGA_1468_MONOMER.
- H(+) + a 3-oxo-cis-Δ7-tetradecenoyl-[acp] + NADPH ⇌ a 3R-hydroxy cis Δ7-tetradecenoyl-[acp] + NADP(+) in the intracellular. MNXR20965_i (EC 1.1.1.100), encoded by MetaCyc_GHGA_513_MONOMER or MetaCyc_GHGA_542_MONOMER or MetaCyc_GHGA_639_MONOMER or MetaCyc_GHGA_1187_MONOMER or MetaCyc_GHGA_1412_MONOMER or MetaCyc_GHGA_1468_MONOMER.
- a 3R-hydroxy cis Δ7-tetradecenoyl-[acp] ⇌ a trans-Δ3-cis-Δ7-tetradecenoyl-[acp] + H2O in the intracellular. MNXR20966_i (EC 4.2.1.59), no gene assigned.
- a cis-docos-3-enoyl-[acp] + a malonyl-[acp] ⇌ a cis-delta5-3-oxo-C24:1-[acp] + CO(2) + holo-[acyl-carrier protein] in the intracellular. MNXR64038_i (EC 2.3.1.41), encoded by MetaCyc_GHGA_1189_MONOMER or MetaCyc_GHGA_1374_MONOMER.
- CO(2) + a 3-oxo-octanoyl-[acp] + holo-[acyl-carrier protein] ⇌ a malonyl-[acp] + a hexanoyl-[acp] in the intracellular. MNXR37881_i (EC 2.3.1.41), no gene assigned.
- CoA + CO(2) + a 3-oxo-behenoyl-[acp] ⇌ icosanoyl-CoA(4-) + a malonyl-[acp] in the intracellular. MNXR24531_i (EC 2.3.1.41), encoded by MetaCyc_GHGA_1189_MONOMER or MetaCyc_GHGA_1374_MONOMER.
- CO(2) + a 3-oxo-decanoyl-[acp] + holo-[acyl-carrier protein] ⇌ an octanoyl-[acp] + a malonyl-[acp] in the intracellular. MNXR37882_i (EC 2.3.1.41), no gene assigned.
- H(+) + an octanoyl-[acp] + malonyl-CoA ⇌ CoA + CO(2) + a 3-oxo-decanoyl-[acp] in the intracellular. MNXR63794_i (EC 2.3.1.41), encoded by MetaCyc_GHGA_1189_MONOMER or MetaCyc_GHGA_1374_MONOMER.
- H(+) + pyruvate ⇌ CO(2) + acetaldehyde in the intracellular. pyruvate carboxy-lyase (acetaldehyde-forming) (EC 4.1.1.1, 4.1.1.7, 4.1.1.72, 4.1.1.74, 4.1.1.82), no gene assigned. KEGG R00224.
- 2 H2O + acetaldehyde ⇌ hydrogen peroxide + ethanol in the intracellular. MNXR1047_i (EC 1.11.1.6), encoded by MetaCyc_GHGA_655_MONOMER.
- 2 acetaldehyde ⇌ acetoin in the intracellular. MNXR24604_i, encoded by MetaCyc_GHGA_1639_MONOMER.
- H(+) + pyruvate + acetaldehyde ⇌ acetoin + CO(2) in the intracellular. MNXR24125_i, no gene assigned.
- H(+) + 4-methyl-2-oxopentanoate ⇌ CO(2) + 3-methylbutanal in the intracellular. MNXR22907_i (EC 4.1.1.1), encoded by MetaCyc_GHGA_1639_MONOMER.
- CO(2) + phosphoenolpyruvate + IDP ⇌ ITP(3-) + oxaloacetate in the intracellular. MNXR62608_i (EC 4.1.1.32), encoded by MetaCyc_GHGA_1593_MONOMER.
- citrate ⇌ acetate + oxaloacetate in the intracellular. citrate oxaloacetate-lyase (forming acetate from the pro-S carboxymethyl group of citrate) (EC 4.1.3.6), encoded by wcw_1240. KEGG R00362.
- oxaloacetate + phosphate ⇌ bicarbonate + phosphoenolpyruvate in the intracellular. MNXR6776_i (EC 4.1.1.31), no gene assigned.
- H(+) + a carboxylated-biotinylated [BCCP dimer] + ADP + phosphate ⇌ ATP + bicarbonate + a biotinylated [BCCP dimer] in the intracellular. MNXR20175_i (EC 6.3.4.14), encoded by MetaCyc_GHGA_869_MONOMER.
- H(+) + ADP + phosphate + malonyl-CoA ⇌ acetyl-CoA(4-) + ATP + bicarbonate in the intracellular. MNXR61852_i (EC 6.4.1.2), encoded by MetaCyc_GHGA_248_MONOMER or MetaCyc_GHGA_868_MONOMER or MetaCyc_GHGA_1331_MONOMER.
- H(+) + NADH(2-) + bicarbonate + propanoyl-CoA ⇌ CoA + H2O + 2-methyl-3-oxopropanoate + NAD(+) in the intracellular. MNXR61460_i (EC 1.2.1.27), encoded by MetaCyc_GHGA_1923_MONOMER.